One subsystem of AGORA2 Escherichia coli DEC4F, a genome-scale metabolic model of Escherichia coli DEC4F, version 2.01: 5 reactions and 3 genes.

reaction | equation | compartment | EC | gene rule | PMID
salicylate,NADH:oxygen oxidoreductase | 4-Hydroxymethylsalicylate + 2 proton + Nicotinamide adenine dinucleotide - reduced + O2 => 4-Hydroxymethylcatechol + Carbon dioxide + Water + Nicotinamide adenine dinucleotide | cytosol | 1.14.13.1 | WP_000170147.1 | -
salicylate,NADH:oxygen oxidoreductase | 2 proton + m-Cresotic acid + Nicotinamide adenine dinucleotide - reduced + O2 => 4-Methylcatechol + Carbon dioxide + Water + Nicotinamide adenine dinucleotide | cytosol | 1.14.13.1 | WP_000170147.1 | -
Spore photoproduct lyase (EC 4.1.99.-) | 2-Methylnaphthalene + Fumarate => Naphthyl-2-methyl-succinic acid | cytosol | 4.1.99.- | WP_001076997.1 | -
Acetyl-CoA:acetoacetyl-CoA transferase, alpha subunit (EC 2.8.3.8) | Naphthyl-2-methyl-succinic acid + Succinyl-CoA <=> Naphthyl-2-methyl-succinyl-CoA + Succinate | cytosol | 2.8.3.- | BC56_RS14790 and BC56_RS14790 | -
salicylate,NADH:oxygen oxidoreductase | 3-Methylsalicylate + 2 proton + Nicotinamide adenine dinucleotide - reduced + O2 => 3-Methylcatechol + Carbon dioxide + Water + Nicotinamide adenine dinucleotide | cytosol | 1.14.13.1 | WP_000170147.1 | -

Genes: WP_000170147.1, WP_001076997.1, BC56_RS14790

Subsystem: Naphthalene degradation